One subsystem of SRR9206423.asm1 (Gibbons-Lab/2021_microbiome_course_data), a genome-scale metabolic model of an organism or community that the file does not name: 5 reactions and 3 genes.
The model file names no subsystems; reactions are grouped by the subsystem or pathway that their identifiers have in BiGG, VMH, KEGG or MetaCyc, so a group may be only a fragment of its pathway.

1. Hydroxymethylpyrimidine kinase (CTP)
   4-Amino-5-hydroxymethyl-2-methylpyrimidine + CTP => 4-Amino-2-methyl-5-phosphomethylpyrimidine + CDP + H+  (cytosol)
   Genes: k141_86_94

2. Hydroxymethylpyrimidine kinase (UTP)
   4-Amino-5-hydroxymethyl-2-methylpyrimidine + UTP => 4-Amino-2-methyl-5-phosphomethylpyrimidine + H+ + UDP  (cytosol)
   Genes: k141_86_94

3. Hydroxymethylpyrimidine kinase (GTP)
   4-Amino-5-hydroxymethyl-2-methylpyrimidine + GTP => 4-Amino-2-methyl-5-phosphomethylpyrimidine + GDP + H+  (cytosol)
   Genes: k141_86_94

4. 5,10-methylenetetrahydrofolate reductase (FADH2), EC 1.7.99.5
   FADH2 + H+ + 5,10-Methylenetetrahydrofolate => 5-Methyltetrahydrofolate + FAD  (cytosol)
   Genes: k141_79_85

5. Phosphopantothenate-cysteine ligase, EC 6.3.2.5
   D-4'-Phosphopantothenate + CTP + L-Cysteine => N-((R)-4-Phosphopantothenoyl)-L-cysteine + CDP + H+ + Phosphate  (cytosol)
   Genes: k141_43_149

Subsystem: Vitamins and Cofactor Biosynthesis